Transport, Inner Membrane in Achromobacter xylosoxidans (part 2 of 2)
Subsystem of Achromobacter xylosoxidans GCA_016403305.1 (cristalzucsd/Achromobacter_xylosoxidans), a genome-scale metabolic model of Achromobacter xylosoxidans. It holds 259 reactions and 214 genes.
The model file names no subsystems; reactions are grouped by the subsystem or pathway that their identifiers have in BiGG, VMH, KEGG or MetaCyc, so a group may be only a fragment of its pathway.

reaction | equation | compartment | EC | gene rule | PMID
2-Acyl-sn-glycero-3-phosphatidate (n-C18:1) transporter via facilitated diffusion (periplasm) | 2-octadec-11-enoyl-sn-glycerol 3-phosphate [periplasm] => 2-octadec-11-enoyl-sn-glycerol 3-phosphate [cytoplasm] | several | - | G_QQE56770__46__1 [QQE56770.1] | -
2-Acyl-sn-glycero-3-phosphatidate (n-C16:1) transporter via facilitated diffusion (periplasm) | 2-hexadec-9-enoyl-sn-glycerol 3-phosphate [periplasm] => 2-hexadec-9-enoyl-sn-glycerol 3-phosphate [cytoplasm] | several | - | G_QQE56770__46__1 [QQE56770.1] | -
2-Acyl-sn-glycero-3-phosphoethanolamine (n-C16:1) transporter via facilitated diffusion (periplasm) | 2-Acyl-sn-glycero-3-phosphoethanolamine (n-C16:1) [periplasm] => 2-Acyl-sn-glycero-3-phosphoethanolamine (n-C16:1) [cytoplasm] | several | - | G_QQE56770__46__1 [QQE56770.1] | -
2-Acyl-sn-glycero-3-phosphoethanolamine (n-C14:1) transporter via facilitated diffusion (periplasm) | 2-Acyl-sn-glycero-3-phosphoethanolamine (n-C14:1) [periplasm] => 2-Acyl-sn-glycero-3-phosphoethanolamine (n-C14:1) [cytoplasm] | several | - | G_QQE56770__46__1 [QQE56770.1] | -
2-Acyl-sn-glycero-3-phosphoethanolamine (n-C18:0) transporter via facilitated diffusion (periplasm) | 2-Acyl-sn-glycero-3-phosphoethanolamine (n-C18:0) [periplasm] => 2-Acyl-sn-glycero-3-phosphoethanolamine (n-C18:0) [cytoplasm] | several | - | G_QQE56770__46__1 [QQE56770.1] | -
2-Acyl-sn-glycero-3-phosphoethanolamine (n-C16:0) transporter via facilitated diffusion (periplasm) | 2-Acyl-sn-glycero-3-phosphoethanolamine (n-C16:0) [periplasm] => 2-Acyl-sn-glycero-3-phosphoethanolamine (n-C16:0) [cytoplasm] | several | - | G_QQE56770__46__1 [QQE56770.1] | -
2-Acyl-sn-glycero-3-phosphoethanolamine (n-C14:0) transporter via facilitated diffusion (periplasm) | 2-Acyl-sn-glycero-3-phosphoethanolamine (n-C14:0) [periplasm] => 2-Acyl-sn-glycero-3-phosphoethanolamine (n-C14:0) [cytoplasm] | several | - | G_QQE56770__46__1 [QQE56770.1] | -
2-Acyl-sn-glycero-3-phosphoglycerol (n-C16:0) transporter via facilitated diffusion (periplasm) | 2-Acyl-sn-glycero-3-phosphoglycerol (n-C16:0) [periplasm] => 2-Acyl-sn-glycero-3-phosphoglycerol (n-C16:0) [cytoplasm] | several | - | G_QQE56770__46__1 [QQE56770.1] | -
2-Acyl-sn-glycero-3-phosphoglycerol (n-C14:0) transporter via facilitated diffusion (periplasm) | 2-Acyl-sn-glycero-3-phosphoglycerol (n-C14:0) [periplasm] => 2-Acyl-sn-glycero-3-phosphoglycerol (n-C14:0) [cytoplasm] | several | - | G_QQE56770__46__1 [QQE56770.1] | -
2-Acyl-sn-glycero-3-phosphoglycerol (n-C18:1) transporter via facilitated diffusion (periplasm) | 2-Acyl-sn-glycero-3-phosphoglycerol (n-C18:1) [periplasm] => 2-Acyl-sn-glycero-3-phosphoglycerol (n-C18:1) [cytoplasm] | several | - | G_QQE56770__46__1 [QQE56770.1] | -
2-Acyl-sn-glycero-3-phosphoglycerol (n-C16:1) transporter via facilitated diffusion (periplasm) | 2-Acyl-sn-glycero-3-phosphoglycerol (n-C16:1) [periplasm] => 2-Acyl-sn-glycero-3-phosphoglycerol (n-C16:1) [cytoplasm] | several | - | G_QQE56770__46__1 [QQE56770.1] | -
2-Acyl-sn-glycero-3-phosphoglycerol (n-C14:1) transporter via facilitated diffusion (periplasm) | 2-Acyl-sn-glycero-3-phosphoglycerol (n-C14:1) [periplasm] => 2-Acyl-sn-glycero-3-phosphoglycerol (n-C14:1) [cytoplasm] | several | - | G_QQE56770__46__1 [QQE56770.1] | -
2-Acyl-sn-glycero-3-phosphoglycerol (n-C18:0) transporter via facilitated diffusion (periplasm) | 2-Acyl-sn-glycero-3-phosphoglycerol (n-C18:0) [periplasm] => 2-Acyl-sn-glycero-3-phosphoglycerol (n-C18:0) [cytoplasm] | several | - | G_QQE56770__46__1 [QQE56770.1] | -
2-Acyl-sn-glycero-3-phosphatidate (n-C12:0) transporter via facilitated diffusion (periplasm) | 2-dodecanoyl-sn-glycerol 3-phosphate [periplasm] => 2-dodecanoyl-sn-glycerol 3-phosphate [cytoplasm] | several | - | G_QQE56770__46__1 [QQE56770.1] | -
2-Acyl-sn-glycero-3-phosphoethanolamine (n-C12:0) transporter via facilitated diffusion (periplasm) | 2-Acyl-sn-glycero-3-phosphoethanolamine (n-C12:0) [periplasm] => 2-Acyl-sn-glycero-3-phosphoethanolamine (n-C12:0) [cytoplasm] | several | - | G_QQE56770__46__1 [QQE56770.1] | -
Manganese (Mn+2) transport in via proton symport (periplasm) | H+ [periplasm] + Manganese [periplasm] => H+ [cytoplasm] + Manganese [cytoplasm] | several | - | G_QQE59285__46__1 [QQE59285.1] | -
Xanthosine transport via proton symport (periplasm) | H+ [periplasm] + Xanthosine [periplasm] <=> H+ [cytoplasm] + Xanthosine [cytoplasm] | several | - | G_QQE55494__46__1 [QQE55494.1] | -
L-galactonate transport via proton symport (periplasm) | H+ [periplasm] + L-Galactonate [periplasm] => H+ [cytoplasm] + L-Galactonate [cytoplasm] | several | - | G_QQE54862__46__1 [QQE54862.1] | -
D-galactonate transport via proton symport (periplasm) | H+ [periplasm] + D-Galactonate [periplasm] => H+ [cytoplasm] + D-Galactonate [cytoplasm] | several | - | G_QQE54862__46__1 [QQE54862.1] | -
D-glucarate transport via proton symport, reversible (periplasm) | H+ [periplasm] + D-Glucarate [periplasm] <=> H+ [cytoplasm] + D-Glucarate [cytoplasm] | several | - | G_QQE54862__46__1 [QQE54862.1] | -
D-glycerate transport via proton symport, reversible (periplasm) | H+ [periplasm] + (R)-Glycerate [periplasm] <=> H+ [cytoplasm] + (R)-Glycerate [cytoplasm] | several | - | G_QQE54862__46__1 [QQE54862.1] or G_QQE54862__46__1 [QQE54862.1] | -
D-galactarte transport via proton symport, reversible (periplasm) | H+ [periplasm] + D-Galactarate [periplasm] <=> H+ [cytoplasm] + D-Galactarate [cytoplasm] | several | - | G_QQE54862__46__1 [QQE54862.1] | -
Thiol:disulfide reductase (DsbC) | Fused thiol:disulfide interchange protein (reduced) [cytoplasm] + Protein disulfide isomerase II (oxidized) [periplasm] => Fused thiol:disulfide interchange protein (oxidized) [cytoplasm] + Protein disulfide isomerase II (reduced) [periplasm] | several | - | G_QQE55801__46__1 [QQE55801.1] | -
L-ascorbate transport via PEP:Pyr PTS (periplasm) | Phosphoenolpyruvate [cytoplasm] + L-Ascorbate [periplasm] => L-ascorbate-6-phosphate [cytoplasm] + Pyruvate [cytoplasm] | several | - | G_QQE57695__46__1 [QQE57695.1] | -
D-fructose transport via PEP:Pyr PTS (periplasm) | Phosphoenolpyruvate [cytoplasm] + D-Fructose [periplasm] => D-Fructose 1-phosphate [cytoplasm] + Pyruvate [cytoplasm] | several | - | G_QQE57695__46__1 [QQE57695.1] and G_QQE57694__46__1 [QQE57694.1] | -
2-O-alpha-mannosyl-D-glycerate transport via PEP:Pyr PTS (periplasm) | Phosphoenolpyruvate [cytoplasm] + 2(alpha-D-Mannosyl)-D-glycerate [periplasm] => 2(alpha-D-Mannosyl-6-phosphate)-D-glycerate [cytoplasm] + Pyruvate [cytoplasm] | several | - | G_QQE55150__46__1 [QQE55150.1] and G_QQE57695__46__1 [QQE57695.1] | -
Mannitol transport via PEP:Pyr PTS (periplasm) | Phosphoenolpyruvate [cytoplasm] + D-Mannitol [periplasm] => D-Mannitol 1-phosphate [cytoplasm] + Pyruvate [cytoplasm] | several | - | G_QQE57695__46__1 [QQE57695.1] | -
D-glucose transport via PEP:Pyr PTS (periplasm) | Phosphoenolpyruvate [cytoplasm] + D-Glucose [periplasm] => D-Glucose 6-phosphate [cytoplasm] + Pyruvate [cytoplasm] | several | - | G_QQE57695__46__1 [QQE57695.1] | -
N-acetylmuramate transport via PEP:Pyr PTS (periplasm) | Phosphoenolpyruvate [cytoplasm] + N-Acetylmuramate [periplasm] => N-acetylmuramate 6-phosphate [cytoplasm] + Pyruvate [cytoplasm] | several | - | G_QQE57695__46__1 [QQE57695.1] | -
D-mannose transport via PEP:Pyr PTS (periplasm) | D-Mannose [periplasm] + Phosphoenolpyruvate [cytoplasm] => D-Mannose 6-phosphate [cytoplasm] + Pyruvate [cytoplasm] | several | - | G_QQE57695__46__1 [QQE57695.1] | -
Maltose transport via PEP:Pyr PTS (periplasm) | Maltose [periplasm] + Phosphoenolpyruvate [cytoplasm] => Maltose 6'-phosphate [cytoplasm] + Pyruvate [cytoplasm] | several | - | G_QQE57695__46__1 [QQE57695.1] | -
Fructose transport via PEP:Pyr PTS (f6p generating) (periplasm) | Phosphoenolpyruvate [cytoplasm] + D-Fructose [periplasm] => D-Fructose 6-phosphate [cytoplasm] + Pyruvate [cytoplasm] | several | - | G_QQE57695__46__1 [QQE57695.1] | -
D-glucosamine transport via PEP:Pyr PTS (periplasm) | Phosphoenolpyruvate [cytoplasm] + D-Glucosamine [periplasm] => D-Glucosamine 6-phosphate [cytoplasm] + Pyruvate [cytoplasm] | several | - | G_QQE57695__46__1 [QQE57695.1] | -
2-Deoxy-D-glucose transport via PEP:Pyr PTS (periplasm) | Phosphoenolpyruvate [cytoplasm] + 2 Deoxy D glucose [periplasm] => 2 Deoxy D glucose 6 phosphate [cytoplasm] + Pyruvate [cytoplasm] | several | - | G_QQE57695__46__1 [QQE57695.1] | -
Arbutin transport via PEP:Pyr PTS (periplasm) | Phosphoenolpyruvate [cytoplasm] + Arbutin [periplasm] => Arbutin 6-phosphate [cytoplasm] + Pyruvate [cytoplasm] | several | - | G_QQE57695__46__1 [QQE57695.1] | -
1,4-alpha-D-glucan transport via ABC system (periplasm) | 1,4-alpha-D-glucan [periplasm] + ATP [cytoplasm] + H2O [cytoplasm] => H+ [cytoplasm] + ADP [cytoplasm] + Phosphate [cytoplasm] + 1,4-alpha-D-glucan [cytoplasm] | several | - | G_QQE58319__46__1 [QQE58319.1] and G_QQE58321__46__1 [QQE58321.1] | -
Sn-Glycerol 3-phosphate transport via ABC system (periplasm) | ATP [cytoplasm] + H2O [cytoplasm] + Glycerol 3-phosphate [periplasm] => H+ [cytoplasm] + Glycerol 3-phosphate [cytoplasm] + ADP [cytoplasm] + Phosphate [cytoplasm] | several | 3.6.3.20 | G_QQE58322__46__1 [QQE58322.1] and G_QQE58319__46__1 [QQE58319.1] and G_QQE58320__46__1 [QQE58320.1] and G_QQE58321__46__1 [QQE58321.1] | -
Sn-glycerol-3-phosphoglycerol transport via ABC system (periplasm) | ATP [cytoplasm] + H2O [cytoplasm] + Glycerophosphoglycerol [periplasm] => Glycerophosphoglycerol [cytoplasm] + H+ [cytoplasm] + ADP [cytoplasm] + Phosphate [cytoplasm] | several | - | G_QQE58322__46__1 [QQE58322.1] and G_QQE58319__46__1 [QQE58319.1] and G_QQE58320__46__1 [QQE58320.1] and G_QQE58321__46__1 [QQE58321.1] | -
Sn-glycerol-3-phosphoethanolamine transport via ABC system (periplasm) | ATP [cytoplasm] + H2O [cytoplasm] + Sn-Glycero-3-phospho-1-inositol [periplasm] => H+ [cytoplasm] + ADP [cytoplasm] + Phosphate [cytoplasm] + Sn-Glycero-3-phospho-1-inositol [cytoplasm] | several | - | G_QQE58322__46__1 [QQE58322.1] and G_QQE58319__46__1 [QQE58319.1] and G_QQE58320__46__1 [QQE58320.1] and G_QQE58321__46__1 [QQE58321.1] | -
Sn-glycerol-3-phosphoserine transport via ABC system (periplasm) | ATP [cytoplasm] + H2O [cytoplasm] + Glycerophosphoserine [periplasm] => Glycerophosphoserine [cytoplasm] + H+ [cytoplasm] + ADP [cytoplasm] + Phosphate [cytoplasm] | several | - | G_QQE58322__46__1 [QQE58322.1] and G_QQE58319__46__1 [QQE58319.1] and G_QQE58320__46__1 [QQE58320.1] and G_QQE58321__46__1 [QQE58321.1] | -
Sn-Glycerol 2-phosphate transport via ABC system (periplasm) | ATP [cytoplasm] + Glycerol 2-phosphate [periplasm] + H2O [cytoplasm] => H+ [cytoplasm] + ADP [cytoplasm] + Phosphate [cytoplasm] + Glycerol 2-phosphate [cytoplasm] | several | - | G_QQE58322__46__1 [QQE58322.1] and G_QQE58319__46__1 [QQE58319.1] and G_QQE58320__46__1 [QQE58320.1] and G_QQE58321__46__1 [QQE58321.1] | -
Transport of poly-?-1,6-N-acetyl-D-glucosamine (poly-?-1,6-N-acetyl-D-glucosamine synthase) | Poly-?-1,6-N-acetyl-D-glucosamine [cytoplasm] => Poly-?-1,6-N-acetyl-D-glucosamine [periplasm] | several | - | G_QQE57747__46__1 [QQE57747.1] | -
Sulfoacetate transport via ABC system (periplasm) | ATP [cytoplasm] + Sulfoacetate [periplasm] + H2O [cytoplasm] => H+ [cytoplasm] + Sulfoacetate [cytoplasm] + ADP [cytoplasm] + Phosphate [cytoplasm] | several | - | (G_QQE55764__46__1 [QQE55764.1] and G_QQE55759__46__1 [QQE55759.1] and G_QQE55757__46__1 [QQE55757.1]) or G_QQE60439__46__1 [QQE60439.1] or G_QQE58521__46__1 [QQE58521.1] | -
Methanesulfonate transport via ABC system (periplasm) | ATP [cytoplasm] + H2O [cytoplasm] + Methanesulfonate [periplasm] => H+ [cytoplasm] + ADP [cytoplasm] + Phosphate [cytoplasm] + Methanesulfonate [cytoplasm] | several | - | (G_QQE55764__46__1 [QQE55764.1] and G_QQE55759__46__1 [QQE55759.1] and G_QQE55757__46__1 [QQE55757.1]) or G_QQE58521__46__1 [QQE58521.1] or G_QQE60439__46__1 [QQE60439.1] | -
Shikimate transport in via proton symport (periplasm) | H+ [periplasm] + Shikimate [periplasm] => H+ [cytoplasm] + Shikimate [cytoplasm] | several | - | G_QQE57891__46__1 [QQE57891.1] | -
Aerobactin transport via ABC system (periplasm) | ATP [cytoplasm] + Aerobactin [periplasm] + H2O [cytoplasm] => H+ [cytoplasm] + ADP [cytoplasm] + Phosphate [cytoplasm] + Aerobactin [cytoplasm] | several | - | G_QQE60320__46__1 [QQE60320.1] or G_QQE58556__46__1 [QQE58556.1] | -
Methylpshophonic acid abc transporter | Methylphosphonic acid [periplasm] + ATP [cytoplasm] + H2O [cytoplasm] => H+ [cytoplasm] + Methylphosphonic acid [cytoplasm] + ADP [cytoplasm] + Phosphate [cytoplasm] | several | - | G_QQE60192__46__1 [QQE60192.1] and G_QQE60194__46__1 [QQE60194.1] and (G_QQE60193__46__1 [QQE60193.1] or G_QQE60193__46__1 [QQE60193.1]) | -
F- efflux transport | Fluoride [cytoplasm] => Fluoride [periplasm] | several | - | G_QQE57653__46__1 [QQE57653.1] | -
Indole transport via proton symport, irreversible (periplasm) | H+ [cytoplasm] + Indole [cytoplasm] => H+ [periplasm] + Indole [periplasm] | several | - | G_QQE57991__46__1 [QQE57991.1] and G_QQE60401__46__1 [QQE60401.1] and G_QQE55924__46__1 [QQE55924.1] | -
L-aspartate transport via ABC system (periplasm) | ATP [cytoplasm] + L-Aspartate [periplasm] + H2O [cytoplasm] => H+ [cytoplasm] + L-Aspartate [cytoplasm] + ADP [cytoplasm] + Phosphate [cytoplasm] | several | 3.6.3.21 | (G_QQE55462__46__1 [QQE55462.1] or G_QQE55949__46__1 [QQE55949.1]) and (G_QQE55460__46__1 [QQE55460.1] or G_QQE55947__46__1 [QQE55947.1] or G_QQE58619__46__1 [QQE58619.1] or G_QQE60163__46__1 [QQE60163.1] or G_QQE54944__46__1 [QQE54944.1] or G_QQE55125__46__1 [QQE55125.1]) and (G_QQE55461__46__1 [QQE55461.1] or G_QQE55948__46__1 [QQE55948.1] or G_QQE56030__46__1 [QQE56030.1] or G_QQE58504__46__1 [QQE58504.1]) and G_QQE55463__46__1 [QQE55463.1] | -
L-glutamate transport via ABC system (periplasm) | ATP [cytoplasm] + H2O [cytoplasm] + L-Glutamate [periplasm] => H+ [cytoplasm] + ADP [cytoplasm] + Phosphate [cytoplasm] + L-Glutamate [cytoplasm] | several | 3.6.3.21 | G_QQE55462__46__1 [QQE55462.1] and G_QQE55460__46__1 [QQE55460.1] and G_QQE55461__46__1 [QQE55461.1] and G_QQE55463__46__1 [QQE55463.1] | -
3-phenylpropionate transport via proton symport, reversible (periplasm) | Phenylpropanoate [periplasm] + H+ [periplasm] <=> H+ [cytoplasm] + Phenylpropanoate [cytoplasm] | several | - | G_QQE58667__46__1 [QQE58667.1] | -
Na+/Propionate symporter (periplasm) | Sodium [periplasm] + Propionate (n-C3:0) [periplasm] => Propionate (n-C3:0) [cytoplasm] + Sodium [cytoplasm] | several | - | G_QQE59298__46__1 [QQE59298.1] | -
L-histidine transport via ABC system (periplasm) | L-Histidine [periplasm] + ATP [cytoplasm] + H2O [cytoplasm] => H+ [cytoplasm] + ADP [cytoplasm] + Phosphate [cytoplasm] + L-Histidine [cytoplasm] | several | 3.6.3.21 | (G_QQE59278__46__1 [QQE59278.1] and G_QQE60590__46__1 [QQE60590.1]) or G_QQE60335__46__1 [QQE60335.1] or G_QQE60336__46__1 [QQE60336.1] | -
Deoxyinosine transport in via proton symport (periplasm) | Deoxyinosine [periplasm] + H+ [periplasm] => H+ [cytoplasm] + Deoxyinosine [cytoplasm] | several | - | G_QQE59421__46__1 [QQE59421.1] | -
Maltotetraose transport via ABC system (periplasm) | Maltotetraose [periplasm] + ATP [cytoplasm] + H2O [cytoplasm] => H+ [cytoplasm] + ADP [cytoplasm] + Phosphate [cytoplasm] + Maltotetraose [cytoplasm] | several | 3.6.3 | G_QQE55512__46__1 [QQE55512.1] and G_QQE55987__46__1 [QQE55987.1] and G_QQE55988__46__1 [QQE55988.1] and G_QQE56038__46__1 [QQE56038.1] and G_QQE56040__46__1 [QQE56040.1] and G_QQE56698__46__1 [QQE56698.1] and G_QQE57533__46__1 [QQE57533.1] and G_QQE57733__46__1 [QQE57733.1] and G_QQE58613__46__1 [QQE58613.1] and G_QQE58522__46__1 [QQE58522.1] and G_QQE58210__46__1 [QQE58210.1] and G_QQE58883__46__1 [QQE58883.1] and G_QQE60107__46__1 [QQE60107.1] and G_QQE60121__46__1 [QQE60121.1] and G_QQE54979__46__1 [QQE54979.1] and G_QQE54980__46__1 [QQE54980.1] | -
Maltotriose transport via ABC system (periplasm) | ATP [cytoplasm] + Maltotriose [periplasm] + H2O [cytoplasm] => H+ [cytoplasm] + ADP [cytoplasm] + Phosphate [cytoplasm] + Maltotriose [cytoplasm] | several | 3.6.3 | G_QQE55512__46__1 [QQE55512.1] and G_QQE55987__46__1 [QQE55987.1] and G_QQE55988__46__1 [QQE55988.1] and G_QQE56038__46__1 [QQE56038.1] and G_QQE56040__46__1 [QQE56040.1] and G_QQE56698__46__1 [QQE56698.1] and G_QQE57533__46__1 [QQE57533.1] and G_QQE57733__46__1 [QQE57733.1] and G_QQE58613__46__1 [QQE58613.1] and G_QQE58522__46__1 [QQE58522.1] and G_QQE58210__46__1 [QQE58210.1] and G_QQE58883__46__1 [QQE58883.1] and G_QQE60107__46__1 [QQE60107.1] and G_QQE60121__46__1 [QQE60121.1] and G_QQE54979__46__1 [QQE54979.1] and G_QQE54980__46__1 [QQE54980.1] | -
Maltohexaose transport via ABC system (periplasm) | ATP [cytoplasm] + H2O [cytoplasm] + Maltohexaose [periplasm] => H+ [cytoplasm] + ADP [cytoplasm] + Phosphate [cytoplasm] + Maltohexaose [cytoplasm] | several | - | G_QQE55512__46__1 [QQE55512.1] and G_QQE55987__46__1 [QQE55987.1] and G_QQE55988__46__1 [QQE55988.1] and G_QQE56038__46__1 [QQE56038.1] and G_QQE56040__46__1 [QQE56040.1] and G_QQE56698__46__1 [QQE56698.1] and G_QQE57533__46__1 [QQE57533.1] and G_QQE57733__46__1 [QQE57733.1] and G_QQE58613__46__1 [QQE58613.1] and G_QQE58522__46__1 [QQE58522.1] and G_QQE58210__46__1 [QQE58210.1] and G_QQE58883__46__1 [QQE58883.1] and G_QQE60107__46__1 [QQE60107.1] and G_QQE60121__46__1 [QQE60121.1] and G_QQE54979__46__1 [QQE54979.1] and G_QQE54980__46__1 [QQE54980.1] | -
Maltose transport via ABC system (periplasm) | Maltose [periplasm] + ATP [cytoplasm] + H2O [cytoplasm] => H+ [cytoplasm] + Maltose [cytoplasm] + ADP [cytoplasm] + Phosphate [cytoplasm] | several | 3.6.3.19 | G_QQE55512__46__1 [QQE55512.1] and G_QQE55987__46__1 [QQE55987.1] and G_QQE55988__46__1 [QQE55988.1] and G_QQE56038__46__1 [QQE56038.1] and G_QQE56040__46__1 [QQE56040.1] and G_QQE56698__46__1 [QQE56698.1] and G_QQE57533__46__1 [QQE57533.1] and G_QQE57733__46__1 [QQE57733.1] and G_QQE58613__46__1 [QQE58613.1] and G_QQE58522__46__1 [QQE58522.1] and G_QQE58210__46__1 [QQE58210.1] and G_QQE58883__46__1 [QQE58883.1] and G_QQE60107__46__1 [QQE60107.1] and G_QQE60121__46__1 [QQE60121.1] and G_QQE54979__46__1 [QQE54979.1] and G_QQE54980__46__1 [QQE54980.1] | -
Allantoin transport in via proton symport (periplasm) | H+ [periplasm] + Allantoin [periplasm] <=> H+ [cytoplasm] + Allantoin [cytoplasm] | several | - | G_QQE60480__46__1 [QQE60480.1] | -
Chitobiose transport via PEP:Pyr PTS (periplasm) | N,N'-diacetylchitobiose [periplasm] + Phosphoenolpyruvate [cytoplasm] => Diacetylchitobiose-6-phosphate [cytoplasm] + Pyruvate [cytoplasm] | several | - | G_QQE57695__46__1 [QQE57695.1] and G_QQE54499__46__1 [QQE54499.1] | -
Cellobiose transport via PEPPyr PTS | Phosphoenolpyruvate [cytoplasm] + Cellobiose [extracellular] => 6-Phospho-beta-D-glucosyl-(1,4)-D-glucose [cytoplasm] + Pyruvate [cytoplasm] | several | - | G_QQE57695__46__1 [QQE57695.1] and G_QQE54499__46__1 [QQE54499.1] | -
L-xylulose transport in via proton symport (periplasm) | H+ [periplasm] + L-Xylulose [periplasm] => H+ [cytoplasm] + L-Xylulose [cytoplasm] | several | - | G_QQE54717__46__1 [QQE54717.1] and G_QQE57673__46__1 [QQE57673.1] and G_QQE57672__46__1 [QQE57672.1] | -
D-xylose transport via ABC system (periplasm) | ATP [cytoplasm] + D-Xylose [periplasm] + H2O [cytoplasm] => H+ [cytoplasm] + ADP [cytoplasm] + Phosphate [cytoplasm] + D-Xylose [cytoplasm] | several | - | G_QQE59972__46__1 [QQE59972.1] and G_QQE59973__46__1 [QQE59973.1] and G_QQE59974__46__1 [QQE59974.1] | -
D-allose transport via ABC system (periplasm) | D-Allose [periplasm] + ATP [cytoplasm] + H2O [cytoplasm] => H+ [cytoplasm] + D-Allose [cytoplasm] + ADP [cytoplasm] + Phosphate [cytoplasm] | several | - | G_QQE59973__46__1 [QQE59973.1] | -
D-ribose transport via ABC system (periplasm) | ATP [cytoplasm] + D-Ribose [periplasm] + H2O [cytoplasm] => H+ [cytoplasm] + D-Ribose [cytoplasm] + ADP [cytoplasm] + Phosphate [cytoplasm] | several | 3.6.3.17 | G_QQE59974__46__1 [QQE59974.1] and G_QQE59973__46__1 [QQE59973.1] | -
D-galactose transport via ABC system (periplasm) | D-Galactose [periplasm] + ATP [cytoplasm] + H2O [cytoplasm] => H+ [cytoplasm] + ADP [cytoplasm] + Phosphate [cytoplasm] + D-Galactose [cytoplasm] | several | 3.6.3.17 | G_QQE59974__46__1 [QQE59974.1] and G_QQE59973__46__1 [QQE59973.1] | -
Arsenite efflux via ATP hydrolysis (periplasm) | Arsenite [cytoplasm] + ATP [cytoplasm] + H2O [cytoplasm] => H+ [cytoplasm] + ADP [cytoplasm] + Phosphate [cytoplasm] + Arsenite [periplasm] | several | 3.6.3.16 | G_QQE59877__46__1 [QQE59877.1] | -
D-glucose transport via ABC system (periplasm) | ATP [cytoplasm] + H2O [cytoplasm] + D-Glucose [periplasm] => H+ [cytoplasm] + ADP [cytoplasm] + Phosphate [cytoplasm] + D-Glucose [cytoplasm] | several | 3.6.3.17 | G_QQE59973__46__1 [QQE59973.1] and G_QQE59974__46__1 [QQE59974.1] | -
Autoinducer-2 ABC transporter | (2R,4S)-2-methyl-2,3,3,4-tetrahydroxytetrahydrofuran [periplasm] + ATP [cytoplasm] + H2O [cytoplasm] => H+ [cytoplasm] + (2R,4S)-2-methyl-2,3,3,4-tetrahydroxytetrahydrofuran [cytoplasm] + ADP [cytoplasm] + Phosphate [cytoplasm] | several | - | G_QQE59973__46__1 [QQE59973.1] | -
Cyanate transport via proton symport (periplasm) | H+ [periplasm] + Cyanate [periplasm] => H+ [cytoplasm] + Cyanate [cytoplasm] | several | - | G_QQE54505__46__1 [QQE54505.1] | -
3-(3-hydroxyphenyl)propionate transport via proton symport, reversible (periplasm) | H+ [periplasm] + 3-(3-hydroxy-phenyl)propionate [periplasm] <=> H+ [cytoplasm] + 3-(3-hydroxy-phenyl)propionate [cytoplasm] | several | - | G_QQE60088__46__1 [QQE60088.1] | -
3-hydroxycinnamic acid transport via proton symport, reversible (periplasm) | H+ [periplasm] + 3-hydroxycinnamic acid [periplasm] <=> H+ [cytoplasm] + 3-hydroxycinnamic acid [cytoplasm] | several | - | G_QQE60088__46__1 [QQE60088.1] | -
Na+/Proline-L symporter (periplasm) | Sodium [periplasm] + L-Proline [periplasm] => L-Proline [cytoplasm] + Sodium [cytoplasm] | several | - | G_QQE55709__46__1 [QQE55709.1] | -
D-xylose transport in via proton symport (periplasm) | H+ [periplasm] + D-Xylose [periplasm] => H+ [cytoplasm] + D-Xylose [cytoplasm] | several | - | G_QQE58872__46__1 [QQE58872.1] | -
Thiamine transport via ABC system (periplasm) | ATP [cytoplasm] + H2O [cytoplasm] + Thiamin [periplasm] => H+ [cytoplasm] + ADP [cytoplasm] + Phosphate [cytoplasm] + Thiamin [cytoplasm] | several | - | G_QQE55484__46__1 [QQE55484.1] | -
Guanosine transport out via proton antiport (periplasm) | H+ [periplasm] + Guanosine [cytoplasm] => H+ [cytoplasm] + Guanosine [periplasm] | several | - | G_QQE60392__46__1 [QQE60392.1] | -
Ethanesulfonate transport via ABC system (periplasm) | ATP [cytoplasm] + H2O [cytoplasm] + Ethanesulfonate [periplasm] => H+ [cytoplasm] + ADP [cytoplasm] + Phosphate [cytoplasm] + Ethanesulfonate [cytoplasm] | several | - | G_QQE55764__46__1 [QQE55764.1] and G_QQE55759__46__1 [QQE55759.1] and G_QQE55757__46__1 [QQE55757.1] | -
Deoxyuridine transport in via proton symport (periplasm) | H+ [periplasm] + Deoxyuridine [periplasm] => Deoxyuridine [cytoplasm] + H+ [cytoplasm] | several | - | G_QQE59376__46__1 [QQE59376.1] | -
Adenosylcobalamin transport via ABC system (periplasm) | ATP [cytoplasm] + Adenosylcobalamin [periplasm] + H2O [cytoplasm] => Adenosylcobalamin [cytoplasm] + H+ [cytoplasm] + ADP [cytoplasm] + Phosphate [cytoplasm] | several | - | G_QQE60320__46__1 [QQE60320.1] and G_QQE60319__46__1 [QQE60319.1] | -
Coprogen transport via ABC system (periplasm) | ATP [cytoplasm] + H2O [cytoplasm] + Coprogen [periplasm] => H+ [cytoplasm] + ADP [cytoplasm] + Phosphate [cytoplasm] + Coprogen [cytoplasm] | several | - | G_QQE60320__46__1 [QQE60320.1] and G_QQE58556__46__1 [QQE58556.1] | -
Orotate transport via proton symport (2 H) (periplasm) | 2 H+ [periplasm] + Orotate [periplasm] => 2 H+ [cytoplasm] + Orotate [cytoplasm] | several | - | G_QQE54575__46__1 [QQE54575.1] | -
D-alanyl-D-alanine (DalaDala) transport via ABC system (periplasm) | D-Alanyl-D-alanine [periplasm] + ATP [cytoplasm] + H2O [cytoplasm] => H+ [cytoplasm] + ADP [cytoplasm] + Phosphate [cytoplasm] + D-Alanyl-D-alanine [cytoplasm] | several | - | - | -
D-alanine transport in via proton symport (periplasm) | H+ [periplasm] + D-Alanine [periplasm] => H+ [cytoplasm] + D-Alanine [cytoplasm] | several | - | - | -
L-threonine transport via ABC system (periplasm) | ATP [cytoplasm] + L-Threonine [periplasm] + H2O [cytoplasm] => L-Threonine [cytoplasm] + H+ [cytoplasm] + ADP [cytoplasm] + Phosphate [cytoplasm] | several | - | (G_QQE57226__46__1 [QQE57226.1] or G_QQE58329__46__1 [QQE58329.1] or G_QQE58329__46__1 [QQE58329.1] or G_QQE60413__46__1 [QQE60413.1] or G_QQE59293__46__1 [QQE59293.1] or G_QQE54999__46__1 [QQE54999.1] or G_QQE55032__46__1 [QQE55032.1]) and (G_QQE58328__46__1 [QQE58328.1] or G_QQE58258__46__1 [QQE58258.1] or G_QQE59294__46__1 [QQE59294.1] or G_QQE59987__46__1 [QQE59987.1] or G_QQE54998__46__1 [QQE54998.1] or G_QQE55031__46__1 [QQE55031.1]) and (G_QQE58327__46__1 [QQE58327.1] or G_QQE59295__46__1 [QQE59295.1] or G_QQE54997__46__1 [QQE54997.1]) and (G_QQE58326__46__1 [QQE58326.1] or G_QQE59296__46__1 [QQE59296.1] or G_QQE54996__46__1 [QQE54996.1]) and (G_QQE58325__46__1 [QQE58325.1] or G_QQE58314__46__1 [QQE58314.1]) | -
L-threonine efflux transport via proton antiport (periplasm) | L-Threonine [cytoplasm] + H+ [periplasm] => H+ [cytoplasm] + L-Threonine [periplasm] | several | - | G_QQE55061__46__1 [QQE55061.1] | -
L-threonine reversible transport via proton symport (periplasm) | H+ [periplasm] + L-Threonine [periplasm] => L-Threonine [cytoplasm] + H+ [cytoplasm] | several | - | G_QQE60395__46__1 [QQE60395.1] or G_QQE58081__46__1 [QQE58081.1] | -
L-threonine  via sodium symport (periplasm) | Sodium [periplasm] + L-Threonine [periplasm] => L-Threonine [cytoplasm] + Sodium [cytoplasm] | several | - | G_QQE60433__46__1 [QQE60433.1] | -
Choline transport via ABC system (periplasm) | ATP [cytoplasm] + Choline [periplasm] + H2O [cytoplasm] => H+ [cytoplasm] + Choline [cytoplasm] + ADP [cytoplasm] + Phosphate [cytoplasm] | several | - | G_QQE59981__46__1 [QQE59981.1] and G_QQE59980__46__1 [QQE59980.1] and G_QQE59979__46__1 [QQE59979.1] | -
Choline transport via proton antiport (periplasm) | H+ [periplasm] + Choline [cytoplasm] => H+ [cytoplasm] + Choline [periplasm] | several | - | G_QQE56630__46__1 [QQE56630.1] | -
Choline transport via proton symport (periplasm) | H+ [periplasm] + Choline [periplasm] => H+ [cytoplasm] + Choline [cytoplasm] | several | - | G_QQE56726__46__1 [QQE56726.1] | -
Formate transport via diffusion (cytoplasm to periplasm) | Formate [cytoplasm] => Formate [periplasm] | several | - | - | -
Formate transport via proton symport (uptake only, periplasm) | H+ [periplasm] + Formate [periplasm] => H+ [cytoplasm] + Formate [cytoplasm] | several | - | G_QQE60277__46__1 [QQE60277.1] | -
L-leucine transport via ABC system (periplasm) | ATP [cytoplasm] + H2O [cytoplasm] + L-Leucine [periplasm] => H+ [cytoplasm] + ADP [cytoplasm] + Phosphate [cytoplasm] + L-Leucine [cytoplasm] | several | - | (G_QQE57226__46__1 [QQE57226.1] or G_QQE58329__46__1 [QQE58329.1] or G_QQE58329__46__1 [QQE58329.1] or G_QQE60413__46__1 [QQE60413.1] or G_QQE59293__46__1 [QQE59293.1] or G_QQE54999__46__1 [QQE54999.1] or G_QQE55032__46__1 [QQE55032.1]) and (G_QQE58328__46__1 [QQE58328.1] or G_QQE58258__46__1 [QQE58258.1] or G_QQE59294__46__1 [QQE59294.1] or G_QQE59987__46__1 [QQE59987.1] or G_QQE54998__46__1 [QQE54998.1] or G_QQE55031__46__1 [QQE55031.1]) and (G_QQE58327__46__1 [QQE58327.1] or G_QQE59295__46__1 [QQE59295.1] or G_QQE54997__46__1 [QQE54997.1]) and (G_QQE58326__46__1 [QQE58326.1] or G_QQE59296__46__1 [QQE59296.1] or G_QQE54996__46__1 [QQE54996.1]) and (G_QQE58325__46__1 [QQE58325.1] or G_QQE58314__46__1 [QQE58314.1]) | -
L-leucine transport out via proton antiport (periplasm) | H+ [periplasm] + L-Leucine [cytoplasm] => H+ [cytoplasm] + L-Leucine [periplasm] | several | - | G_QQE59856__46__1 [QQE59856.1] | -
L-methionine transport via ABC system (periplasm) | ATP [cytoplasm] + L-Methionine [periplasm] + H2O [cytoplasm] => H+ [cytoplasm] + ADP [cytoplasm] + L-Methionine [cytoplasm] + Phosphate [cytoplasm] | several | - | ((G_QQE55755__46__1 [QQE55755.1] or G_QQE55763__46__1 [QQE55763.1] or G_QQE56284__46__1 [QQE56284.1] or G_QQE58343__46__1 [QQE58343.1] or G_QQE59437__46__1 [QQE59437.1] or G_QQE55051__46__1 [QQE55051.1] or G_QQE55162__46__1 [QQE55162.1]) and (G_QQE55761__46__1 [QQE55761.1] or G_QQE56282__46__1 [QQE56282.1] or G_QQE56282__46__1 [QQE56282.1])) or G_QQE55762__46__1 [QQE55762.1] or G_QQE56283__46__1 [QQE56283.1] or G_QQE59435__46__1 [QQE59435.1] | -
L-methionine tranport out via proton antiport (periplasm) | H+ [periplasm] + L-Methionine [cytoplasm] => H+ [cytoplasm] + L-Methionine [periplasm] | several | - | G_QQE59856__46__1 [QQE59856.1] | -
L-serine via sodium symport (periplasm) | Sodium [periplasm] + L-Serine [periplasm] => L-Serine [cytoplasm] + Sodium [cytoplasm] | several | - | - | -
L-serine export via facilitated transport | L-Serine [cytoplasm] => L-Serine [periplasm] | several | - | G_QQE55465__46__1 [QQE55465.1] | -
L-serine reversible transport via proton symport (periplasm) | H+ [periplasm] + L-Serine [periplasm] => H+ [cytoplasm] + L-Serine [cytoplasm] | several | - | - | -
Glycine betaine transport via ABC system (periplasm) | ATP [cytoplasm] + H2O [cytoplasm] + Glycine betaine [periplasm] => H+ [cytoplasm] + Glycine betaine [cytoplasm] + ADP [cytoplasm] + Phosphate [cytoplasm] | several | - | G_QQE59980__46__1 [QQE59980.1] | -
Glycine betaine transport via proton antiport (periplasm) | Glycine betaine [cytoplasm] + H+ [periplasm] => H+ [cytoplasm] + Glycine betaine [periplasm] | several | - | G_QQE59980__46__1 [QQE59980.1] | -
Glycine betaine transport via proton symport (periplasm) | H+ [periplasm] + Glycine betaine [periplasm] => H+ [cytoplasm] + Glycine betaine [cytoplasm] | several | - | G_QQE56726__46__1 [QQE56726.1] | -
L-cysteine export via facilitated transport | L-Cysteine [cytoplasm] => L-Cysteine [periplasm] | several | - | G_QQE55465__46__1 [QQE55465.1] or G_QQE55183__46__1 [QQE55183.1] or G_QQE55539__46__1 [QQE55539.1] or G_QQE55569__46__1 [QQE55569.1] or G_QQE55597__46__1 [QQE55597.1] or G_QQE56202__46__1 [QQE56202.1] or G_QQE57801__46__1 [QQE57801.1] or G_QQE59465__46__1 [QQE59465.1] or G_QQE59856__46__1 [QQE59856.1] or G_QQE55058__46__1 [QQE55058.1] or G_QQE55111__46__1 [QQE55111.1] or G_QQE55111__46__1 [QQE55111.1] | -
L-cysteine uptake via ABC system (periplasm) | ATP [cytoplasm] + L-Cysteine [periplasm] + H2O [cytoplasm] => H+ [cytoplasm] + ADP [cytoplasm] + Phosphate [cytoplasm] + L-Cysteine [cytoplasm] | several | 3.6.3.21 | G_QQE57544__46__1 [QQE57544.1] and G_QQE60335__46__1 [QQE60335.1] and G_QQE60590__46__1 [QQE60590.1] | -
L-cysteine export via ABC system (cytoplasm to periplasm) | L-Cysteine [cytoplasm] + ATP [cytoplasm] + H2O [cytoplasm] => H+ [cytoplasm] + ADP [cytoplasm] + Phosphate [cytoplasm] + L-Cysteine [periplasm] | several | 3.6.3.21 | G_QQE57913__46__1 [QQE57913.1] and G_QQE55138__46__1 [QQE55138.1] | -
Uracil transport in via proton symport (periplasm) | H+ [periplasm] + Uracil [periplasm] => H+ [cytoplasm] + Uracil [cytoplasm] | several | - | G_QQE60103__46__1 [QQE60103.1] or G_QQE60103__46__1 [QQE60103.1] | -
Uracil export via facillitated diffusion (periplasm) | Uracil [cytoplasm] => Uracil [periplasm] | several | - | - | -
Glutathione export via ABC system (cytoplasm to periplasm) | Reduced glutathione [cytoplasm] + ATP [cytoplasm] + H2O [cytoplasm] => H+ [cytoplasm] + ADP [cytoplasm] + Phosphate [cytoplasm] + Reduced glutathione [periplasm] | several | - | G_QQE55137__46__1 [QQE55137.1] and (G_QQE55138__46__1 [QQE55138.1] or G_QQE55138__46__1 [QQE55138.1]) | -
Reduced glutathione via ABC system (periplasm) | ATP [cytoplasm] + H2O [cytoplasm] + Reduced glutathione [periplasm] => H+ [cytoplasm] + Reduced glutathione [cytoplasm] + ADP [cytoplasm] + Phosphate [cytoplasm] | several | - | G_QQE56871__46__1 [QQE56871.1] and G_QQE56870__46__1 [QQE56870.1] and (G_QQE56868__46__1 [QQE56868.1] or G_QQE56868__46__1 [QQE56868.1] or G_QQE56868__46__1 [QQE56868.1] or G_QQE60398__46__1 [QQE60398.1]) and G_QQE56869__46__1 [QQE56869.1] | -
L-lysine transport out via proton antiport (cytoplasm to periplasm) | H+ [periplasm] + L-Lysine [cytoplasm] => H+ [cytoplasm] + L-Lysine [periplasm] | several | - | G_QQE60049__46__1 [QQE60049.1] or G_QQE55183__46__1 [QQE55183.1] or G_QQE55539__46__1 [QQE55539.1] or G_QQE55569__46__1 [QQE55569.1] or G_QQE55597__46__1 [QQE55597.1] or G_QQE56202__46__1 [QQE56202.1] or G_QQE57801__46__1 [QQE57801.1] or G_QQE59465__46__1 [QQE59465.1] or G_QQE59856__46__1 [QQE59856.1] or G_QQE55058__46__1 [QQE55058.1] or G_QQE55111__46__1 [QQE55111.1] or G_QQE55111__46__1 [QQE55111.1] | -
L-lysine transport in via proton symport (periplasm) | H+ [periplasm] + L-Lysine [periplasm] => H+ [cytoplasm] + L-Lysine [cytoplasm] | several | - | G_QQE60416__46__1 [QQE60416.1] or G_QQE60459__46__1 [QQE60459.1] | -
L-lysine transport via ABC system (periplasm) | ATP [cytoplasm] + H2O [cytoplasm] + L-Lysine [periplasm] => H+ [cytoplasm] + ADP [cytoplasm] + Phosphate [cytoplasm] + L-Lysine [cytoplasm] | several | 3.6.3.21 | G_QQE59278__46__1 [QQE59278.1] and G_QQE60590__46__1 [QQE60590.1] and G_QQE60335__46__1 [QQE60335.1] | -
L-arginine transport out via proton antiport (cytoplasm to periplasm) | L-Arginine [cytoplasm] + H+ [periplasm] => H+ [cytoplasm] + L-Arginine [periplasm] | several | - | G_QQE60049__46__1 [QQE60049.1] or G_QQE55183__46__1 [QQE55183.1] | -
L-arginine transport via ABC system (periplasm) | ATP [cytoplasm] + H2O [cytoplasm] + L-Arginine [periplasm] => H+ [cytoplasm] + L-Arginine [cytoplasm] + ADP [cytoplasm] + Phosphate [cytoplasm] | several | 3.6.3.21 | (G_QQE58122__46__1 [QQE58122.1] and G_QQE60590__46__1 [QQE60590.1] and G_QQE60335__46__1 [QQE60335.1]) or (G_QQE59278__46__1 [QQE59278.1] and G_QQE60590__46__1 [QQE60590.1] and G_QQE58557__46__1 [QQE58557.1] and G_QQE58122__46__1 [QQE58122.1] and G_QQE60442__46__1 [QQE60442.1]) | -
Arginine/agmatine antiport (periplasm) | Agmatine [cytoplasm] + L-Arginine [periplasm] <=> L-Arginine [cytoplasm] + Agmatine [periplasm] | several | - | G_QQE56374__46__1 [QQE56374.1] | -
Glycine transport in via proton symport (periplasm) | H+ [periplasm] + Glycine [periplasm] => H+ [cytoplasm] + Glycine [cytoplasm] | several | - | G_QQE56726__46__1 [QQE56726.1] | -
Glycine transport via facillitated diffusion | Glycine [cytoplasm] <=> Glycine [periplasm] | several | - | G_QQE59240__46__1 [QQE59240.1] | -
Spermidine transport out via proton antiport (periplasm) | H+ [periplasm] + Spermidine [cytoplasm] => H+ [cytoplasm] + Spermidine [periplasm] | several | - | G_QQE56630__46__1 [QQE56630.1] | -
Spermidine transport via ABC system (periplasm) | ATP [cytoplasm] + Spermidine [periplasm] + H2O [cytoplasm] => H+ [cytoplasm] + ADP [cytoplasm] + Phosphate [cytoplasm] + Spermidine [cytoplasm] | several | 3.6.3.31 | (G_QQE57390__46__1 [QQE57390.1] and G_QQE57393__46__1 [QQE57393.1] and G_QQE60025__46__1 [QQE60025.1] and G_QQE57392__46__1 [QQE57392.1]) or G_QQE60026__46__1 [QQE60026.1] | -
Inosine transport in via proton symport (periplasm) | H+ [periplasm] + Inosine [periplasm] => H+ [cytoplasm] + Inosine [cytoplasm] | several | - | G_QQE55493__46__1 [QQE55493.1] and G_QQE55496__46__1 [QQE55496.1] | -
Inosine transport out via proton antiport (perisplasm) | H+ [periplasm] + Inosine [cytoplasm] => H+ [cytoplasm] + Inosine [periplasm] | several | - | G_QQE60392__46__1 [QQE60392.1] | -